# Cardiolipin Biosynthesis CL(14:0/a-17:0/18:0/i-22:0) (PW204422)

Organism: Homo sapiens
Category: Metabolic

## Description
Cardiolipin (CL) is an important component of the inner mitochondrial membrane where it constitutes about 20% of the total lipid composition. It is essential for the optimal function of numerous enzymes that are involved in mitochondrial energy metabolism (Wikipedia). Cardiolipin biosynthesis occurs mainly in the mitochondria, but there also exists an alternative synthesis route for CDP-diacylglycerol that takes place in the endoplasmic reticulum. This second route may supplement this pathway. All membrane-localized enzymes are coloured dark green in the image. First, dihydroxyacetone phosphate (or glycerone phosphate) from glycolysis is used by the cytosolic enzyme glycerol-3-phosphate dehydrogenase [NAD(+)] to synthesize sn-glycerol 3-phosphate. Second, the mitochondrial outer membrane enzyme glycerol-3-phosphate acyltransferase esterifies an acyl-group to the sn-1 position of sn-glycerol 3-phosphate to form 1-acyl-sn-glycerol 3-phosphate (lysophosphatidic acid or LPA). Third, the enzyme 1-acyl-sn-glycerol-3-phosphate acyltransferase converts LPA into phosphatidic acid (PA or 1,2-diacyl-sn-glycerol 3-phosphate) by esterifying an acyl-group to the sn-2 position of the glycerol backbone. PA is then transferred to the inner mitochondrial membrane to continue cardiolipin synthesis. Fourth, magnesium-dependent phosphatidate cytidylyltransferase catalyzes the conversion of PA into CDP-diacylglycerol. Fifth, CDP-diacylglycerol--glycerol-3-phosphate 3-phosphatidyltransferase synthesizes phosphatidylglycerophosphate (PGP). Sixth, phosphatidylglycerophosphatase and protein-tyrosine phosphatase dephosphorylates PGP to form phosphatidylglycerol (PG). Last, cardiolipin synthase catalyzes the synthesis of cardiolipin by transferring a phosphatidyl group from a second CDP-diacylglycerol to PG. It requires a divalent metal cation cofactor.

## References
PMID 16678169, PMID 21173190, PMID 22409430, PMID 18238778, PMID 16460752